One subsystem of H. lacustris strain nies (asaldivar93/haematococcus_lacustris), a genome-scale metabolic model of an organism or community that the file does not name: 5 reactions and 5 genes.
The model file names no subsystems; reactions are grouped by the subsystem or pathway that their identifiers have in BiGG, VMH, KEGG or MetaCyc, so a group may be only a fragment of its pathway.

reaction | equation | compartment | EC | gene rule | PMID
FAD diphosphatase | FAD + H2O ⇌ AMP + FMN + 3 H+ | cytoplasm | 3.6.1.18, 3.6.1.9 | KAJ9510418.1 | -
2,5-Diamino-6-hydroxy-4-(5-phosphoribosylamino)-pyrimidine 2-aminohydrolase | 2,5-diamino-6-hydroxy-4-(5-phosphoribosylamino)-pyrimidine + H2O → 5-Amino-6--5-phosphoribosylaminouracil + NH4(+) | chloroplast | - | KAJ9518476.1 | -
5-amino-6-(5-phosphoribitylamino)uracil:NADP+ 1'-oxidoreductase | 5-Amino-6--5-phosphoribosylaminouracil + H+ + NADPH → 5-Amino-6--5-phosphoribitylaminouracil + NADP(+) | chloroplast | 1.1.1.193 | KAJ9522930.1 | -
riboflavin synthase | 2 6,7-dimethyl-8-(1-D-ribityl)lumazine + H+ → 4--1-D-Ribitylamino-5-aminouracil + riboflavin | chloroplast | 2.5.1.9 | KAJ9522719.1 | -
6,7-Dimethyl-8-(1-D-ribityl)lumazine:6,7-dimethyl-8-(1-D-ribityl) lumazine 2,3-butanediyltransferase | 4--1-D-Ribitylamino-5-aminouracil + 1-deoxy-L-glycero-tetrulose 4-phosphate → 6,7-dimethyl-8-(1-D-ribityl)lumazine + H+ + 2 H2O + phosphate | chloroplast | 2.5.1.78 | KAJ9508861.1 | -

Genes: KAJ9510418.1, KAJ9522930.1, KAJ9522719.1, KAJ9518476.1, KAJ9508861.1

Subsystem: Riboflavin metabolism